blankName (saracardoso/Metabolic_Models): Chondroitin / heparan sulfate biosynthesis
Organism: Homo sapiens
45 reactions and 44 genes.

reaction | equation | compartment | EC | gene rule | PMID
MAR07200 | [protein]-L-serine + UDP-xylose -> H+ + UDP + Xyl-L-Ser-[protein] | endoplasmic reticulum | 2.4.2.26 | XYLT2 or XYLT1 | -
MAR07202 | UDP-galactose + Xyl-L-Ser-[protein] -> Gal-Xyl-L-Ser-[protein] + H+ + UDP | Golgi apparatus | 2.4.1.133 | B4GALT7 | -
MAR07203 | Gal-Xyl-L-Ser-[protein] + UDP-galactose -> Gal2-Xyl-L-Ser-[protein] + H+ + UDP | Golgi apparatus | 2.4.1.134 | B3GALT6 | -
MAR07205 | Gal2-Xyl-L-Ser-[protein] + UDP-glucuronate -> 3-beta-D-glucuronosyl-3-beta-D-galactosyl-4-beta-D-galactosyl-O-beta-D-xylosylprotein + H+ + UDP | Golgi apparatus | 2.4.1.135 | B3GAT1 or B3GAT2 or B3GAT3 | -
MAR07206 | 3-beta-D-glucuronosyl-3-beta-D-galactosyl-4-beta-D-galactosyl-O-beta-D-xylosylprotein + UDP-N-acetyl-D-galactosamine -> chondroitin sulfate precursor (GalNAc-GlcA-(Gal)2-Xyl-L-Ser (protein)) + H+ + UDP | Golgi apparatus | 2.4.1.174 | CSGALNACT1 or CSGALNACT2 | -
MAR07491 | chondroitin sulfate precursor (GalNAc-GlcA-(Gal)2-Xyl-L-Ser (protein)) + 2 PAPS -> chondroitin sulfate A (GalNAc4S-GlcA), B (IdoA2S-GalNAc4S), and E (GalNAc4,6diS-GlcA), precursor 1 + 2 H+ + 2 PAP | Golgi apparatus | 2.8.2.5, 2.8.2.35 | CHST12 or CHST14 or CHST11 or CHST13 | -
MAR07492 | chondroitin sulfate A (GalNAc4S-GlcA), B (IdoA2S-GalNAc4S), and E (GalNAc4,6diS-GlcA), precursor 1 + 2 PAPS -> chondroitin sulfate E (GalNAc4,6diS-GlcA), precursor 2 + 2 H+ + 2 PAP | Golgi apparatus | 2.8.2.17 | CHST7 | - Closed in the default model.
MAR07493 | chondroitin sulfate E (GalNAc4,6diS-GlcA), precursor 2 + UDP-glucuronate -> chondroitin sulfate E (GalNAc4,6diS-GlcA), precursor 3 + H+ + UDP | Golgi apparatus | 2.4.1.175, 2.4.1.226 | CHPF2 or CHPF or CHSY1 or CHSY3 | - Closed in the default model.
MAR07494 | chondroitin sulfate E (GalNAc4,6diS-GlcA), precursor 3 + UDP-N-acetylglucosamine -> chondroitin sulfate E (GalNAc4,6diS-GlcA), precursor 4 + H+ + UDP | Golgi apparatus | 2.4.1.226 | CHPF or CHSY1 or CSGALNACT1 or CSGALNACT2 or CHSY3 | - Closed in the default model.
MAR07551 | chondroitin sulfate E (GalNAc4,6diS-GlcA), precursor 4 + PAPS -> chondroitin sulfate E (GalNAc4,6diS-GlcA), precursor 5a + H+ + PAP | Golgi apparatus | - | CHST12 or CHST14 or CHST11 or CHST13 | - Closed in the default model.
MAR07553 | chondroitin sulfate E (GalNAc4,6diS-GlcA), precursor 5a + PAPS -> chondroitin sulfate E (GalNAc4,6diS-GlcA) proteoglycan + H+ + PAP | Golgi apparatus | 2.8.2.17 | CHST7 | - Closed in the default model.
MAR07552 | chondroitin sulfate E (GalNAc4,6diS-GlcA), precursor 4 + PAPS -> chondroitin sulfate E (GalNAc4,6diS-GlcA), precursor 5b + H+ + PAP | Golgi apparatus | 2.8.2.17, 2.8.2.33 | CHST3 or CHST7 or CHST15 | - Closed in the default model.
MAR07554 | chondroitin sulfate E (GalNAc4,6diS-GlcA), precursor 5b + PAPS -> chondroitin sulfate E (GalNAc4,6diS-GlcA) proteoglycan + H+ + PAP | Golgi apparatus | - | - | 10956661 Closed in the default model.
MAR07495 | chondroitin sulfate A (GalNAc4S-GlcA), B (IdoA2S-GalNAc4S), and E (GalNAc4,6diS-GlcA), precursor 1 + UDP-glucuronate -> chondroitin sulfate A (GalNAc4S-GlcA) and B (IdoA2S-GalNAc4S), precursor 2 + H+ + UDP | Golgi apparatus | 2.4.1.175, 2.4.1.226 | CHPF2 or CHPF or CHSY1 or CHSY3 | -
MAR07496 | chondroitin sulfate A (GalNAc4S-GlcA) and B (IdoA2S-GalNAc4S), precursor 2 + UDP-N-acetylglucosamine -> chondroitin sulfate A (GalNAc4S-GlcA) and B (IdoA2S-GalNAc4S), precursor 3 + H+ + UDP | Golgi apparatus | 2.4.1.226 | CHPF or CHSY1 or CSGALNACT1 or CSGALNACT2 or CHSY3 | -
MAR07497 | chondroitin sulfate A (GalNAc4S-GlcA) and B (IdoA2S-GalNAc4S), precursor 3 -> chondroitin sulfate B (IdoA2S-GalNAc4S), precursor 4 | Golgi apparatus | - | - | - Closed in the default model.
MAR07509 | chondroitin sulfate B (IdoA2S-GalNAc4S), precursor 4 + PAPS -> chondroitin sulfate B (IdoA2S-GalNAc4s), precursor 5 + H+ + PAP | Golgi apparatus | 2.8.2.5, 2.8.2.35 | CHST12 or CHST14 or CHST11 or CHST13 | - Closed in the default model.
MAR07510 | chondroitin sulfate B (IdoA2S-GalNAc4s), precursor 5 + PAPS -> chondroitin sulfate B - dermatan sulfate (IdoA2S-GalNAc4S) proteoglycan + H+ + PAP | Golgi apparatus | 5.1.3.19, 2.8.2.- | DSE or UST | - Closed in the default model.
MAR07498 | chondroitin sulfate A (GalNAc4S-GlcA) and B (IdoA2S-GalNAc4S), precursor 3 + PAPS -> chondroitin sulfate A (GalNAc4S-GlcA) proteoglycan + H+ + PAP | Golgi apparatus | - | CHST12 or CHST14 or CHST11 or CHST13 | -
MAR07519 | chondroitin sulfate precursor (GalNAc-GlcA-(Gal)2-Xyl-L-Ser (protein)) + 2 PAPS -> chondroitin sulfate C (GalNAc6S-GlcA) and D (GlcNAc6S-GlcA2S), precursor 1 + 2 H+ + 2 PAP | Golgi apparatus | 2.8.2.17, 2.8.2.33 | CHST3 or CHST7 or CHST15 | - Closed in the default model.
MAR07490 | chondroitin sulfate C (GalNAc6S-GlcA) and D (GlcNAc6S-GlcA2S), precursor 1 + 2 PAPS -> chondroitin sulfate E (GalNAc4,6diS-GlcA), precursor 2 + 2 H+ + 2 PAP | Golgi apparatus | - | - | - Closed in the default model.
MAR07520 | chondroitin sulfate C (GalNAc6S-GlcA) and D (GlcNAc6S-GlcA2S), precursor 1 + UDP-glucuronate -> chondroitin sulfate C (GalNAc6S-GlcA), precursor 2 + H+ + UDP | Golgi apparatus | 2.4.1.175, 2.4.1.226 | CHPF2 or CHPF or CHSY1 or CHSY3 | - Closed in the default model.
MAR07521 | chondroitin sulfate C (GalNAc6S-GlcA), precursor 2 + UDP-N-acetylglucosamine -> chondroitin sulfate C (GalNAc6S-GlcA), precursor 3 + H+ + UDP | Golgi apparatus | 2.4.1.226 | CHPF or CHSY1 or CSGALNACT1 or CSGALNACT2 or CHSY3 | - Closed in the default model.
MAR07522 | chondroitin sulfate C (GalNAc6S-GlcA), precursor 3 + PAPS -> chondroitin sulfate C (GalNAc6S-GlcA) proteoglycan + H+ + PAP | Golgi apparatus | 2.8.2.17, 2.8.2.33 | CHST3 or CHST7 or CHST15 | - Closed in the default model.
MAR07534 | chondroitin sulfate C (GalNAc6S-GlcA) and D (GlcNAc6S-GlcA2S), precursor 1 + PAPS -> chondroitin sulfate D (GlcNAc6S-GlcA2S) precursor 2 + H+ + PAP | Golgi apparatus | 2.8.2.- | UST | - Closed in the default model.
MAR07535 | chondroitin sulfate D (GlcNAc6S-GlcA2S) precursor 2 + UDP-glucuronate -> chondroitin sulfate D (GlcNAc6S-GlcA2S), precursor 3 + H+ + UDP | Golgi apparatus | 2.4.1.175, 2.4.1.226 | CHPF2 or CHPF or CHSY1 or CHSY3 | - Closed in the default model.
MAR07536 | chondroitin sulfate D (GlcNAc6S-GlcA2S), precursor 3 + UDP-N-acetylglucosamine -> chondroitin sulfate D (GlcNAc6S-GlcA2S), precursor 4 + H+ + UDP | Golgi apparatus | 2.4.1.226 | CHPF or CHSY1 or CSGALNACT1 or CSGALNACT2 or CHSY3 | - Closed in the default model.
MAR07537 | chondroitin sulfate D (GlcNAc6S-GlcA2S), precursor 4 + PAPS -> chondroitin sulfate D (GlcNAc6S-GlcA2S), precursor 5 + H+ + PAP | Golgi apparatus | 2.8.2.17, 2.8.2.33 | CHST3 or CHST7 or CHST15 | - Closed in the default model.
MAR07538 | chondroitin sulfate D (GlcNAc6S-GlcA2S), precursor 5 + PAPS -> chondroitin sulfate D (GlcNAc6S-GlcA2S) proteoglycan + H+ + PAP | Golgi apparatus | 2.8.2.- | UST | - Closed in the default model.
MAR07207 | 3-beta-D-glucuronosyl-3-beta-D-galactosyl-4-beta-D-galactosyl-O-beta-D-xylosylprotein + UDP-N-acetylglucosamine -> H+ + heparan sulfate, precursor 1 + UDP | Golgi apparatus | 2.4.1.223 | EXTL3 or EXTL2 | -
MAR07208 | heparan sulfate, precursor 1 + UDP-glucuronate -> H+ + heparan sulfate, precursor 2 + UDP | Golgi apparatus | 2.4.1.224, 2.4.1.225 | EXT2 and EXT1 | -
MAR07209 | heparan sulfate, precursor 2 + UDP-N-acetylglucosamine -> H+ + heparan sulfate, precursor 3 + UDP | Golgi apparatus | 2.4.1.223, 2.4.1.224, 2.4.1.225 | (EXT2 and EXT1) or EXTL3 or EXTL1 | -
MAR07210 | heparan sulfate, precursor 3 + UDP-glucuronate -> H+ + heparan sulfate, precursor 4 + UDP | Golgi apparatus | 2.4.1.224, 2.4.1.225 | EXT2 and EXT1 | -
MAR07211 | heparan sulfate, precursor 4 + UDP-N-acetylglucosamine -> H+ + heparan sulfate, precursor 5 + UDP | Golgi apparatus | 2.4.1.223, 2.4.1.224, 2.4.1.225 | (EXT2 and EXT1) or EXTL3 or EXTL1 | -
MAR07212 | heparan sulfate, precursor 5 + UDP-glucuronate -> H+ + heparan sulfate, precursor 6 + UDP | Golgi apparatus | 2.4.1.224, 2.4.1.225 | EXT2 and EXT1 | -
MAR07213 | heparan sulfate, precursor 6 + UDP-N-acetylglucosamine -> H+ + heparan sulfate, precursor 7 + UDP | Golgi apparatus | 2.4.1.223, 2.4.1.224, 2.4.1.225 | (EXT2 and EXT1) or EXTL3 or EXTL1 | -
MAR07214 | heparan sulfate, precursor 7 + UDP-glucuronate -> H+ + heparan sulfate, precursor 8 + UDP | Golgi apparatus | 2.4.1.224, 2.4.1.225 | EXT2 and EXT1 | -
MAR07215 | heparan sulfate, precursor 8 + UDP-N-acetylglucosamine -> H+ + heparan sulfate, precursor 9 + UDP | Golgi apparatus | 2.4.1.223, 2.4.1.224, 2.4.1.225 | (EXT2 and EXT1) or EXTL3 or EXTL1 | -
MAR07216 | 4 H2O + heparan sulfate, precursor 9 + 4 PAPS -> 4 acetate + 4 H+ + heparan sulfate, precursor 10 + 4 PAP | Golgi apparatus | 2.8.2.8 | NDST1 or NDST4 or NDST3 or NDST2 or ENSG00000272916 | -
MAR07217 | heparan sulfate, precursor 10 -> heparan sulfate, precursor 11 | Golgi apparatus | 5.1.3.17 | GLCE | -
MAR07218 | heparan sulfate, precursor 11 + 2 PAPS -> 2 H+ + heparan sulfate, precursor 12 + 2 PAP | Golgi apparatus | 2.8.2.- | HS2ST1 | -
MAR07219 | heparan sulfate, precursor 12 + 3 PAPS -> 3 H+ + heparan sulfate, precursor 13 + 3 PAP | Golgi apparatus | 2.8.2.- | HS6ST1 or HS6ST2 or HS6ST3 | -
MAR07220 | heparan sulfate, precursor 13 + PAPS -> H+ + heparan sulfate, precursor 14 + PAP | Golgi apparatus | 2.8.2.23 | HS3ST1 or HS3ST4 or HS3ST5 | -
MAR07221 | heparan sulfate, precursor 14 + PAPS -> H+ + heparan sulfate, precursor 15 + PAP | Golgi apparatus | 2.8.2.23, 2.8.2.29 | HS3ST2 or HS3ST4 or HS3ST5 | -
MAR07222 | heparan sulfate, precursor 15 + PAPS -> H+ + heparan sulfate proteoglycan + PAP | Golgi apparatus | 2.8.2.23, 2.8.2.30 | HS3ST1 or HS3ST3B1 or HS3ST3A1 or HS3ST6 or HS3ST4 or HS3ST5 | -

Genes: XYLT2, XYLT1, B4GALT7, B3GALT6, B3GAT1, B3GAT2, B3GAT3, CSGALNACT1, CSGALNACT2, EXTL3, EXTL2, EXT2, EXT1, EXTL1, NDST1, NDST4, NDST3, NDST2, ENSG00000272916, GLCE, HS2ST1, HS6ST1, HS6ST2, HS6ST3, HS3ST1, HS3ST4, HS3ST5, HS3ST2, HS3ST3B1, HS3ST3A1, HS3ST6, CHST12, CHST14, CHST11, CHST13, CHST7, CHPF2, CHPF, CHSY1, CHSY3, DSE, UST, CHST3, CHST15